One subsystem of 2775506928_genes (wtscott31/megasphaera-mjr8396c-gem), a genome-scale metabolic model of Megasphaera sp. MJR8396C: 3 reactions and 2 genes.

1. D-arabinose-5-phosphate aldose-ketose-isomerase, EC 5.3.1.13
   D-Arabinose5-phosphate ⇌ D-Ribulose5-phosphate  (cytosol)
   Genes: 2776381775
   KEGG R01530; MetaNetX MNXR95132

2. phosphoenolpyruvate:D-arabinose-5-phosphate C-(1-carboxyvinyl)transferase (phosphate-hydrolysing, 2-carboxy-2-oxoethyl-forming), EC 2.5.1.55
   H2O + Phosphoenolpyruvate + D-Arabinose5-phosphate → Phosphate + 3-Deoxy-D-manno-octulosonate8-phosphate  (cytosol)
   Genes: 2776381776
   MetaNetX MNXR100934

3. 3-Deoxy-D-manno-octulosonate-8-phosphate 8-phosphohydrolase, EC 3.1.3.45
   H2O + 3-Deoxy-D-manno-octulosonate8-phosphate → Phosphate + KDO  (cytosol)
   MetaNetX MNXR108110

Genes: 2776381775, 2776381776

Subsystem: CMP-8-amino-3,8-dideoxy-D-manno-octulosonate biosynthesis